SRR9275525.asm1 (Gibbons-Lab/2021_microbiome_course_data): Fatty Acid Metabolism
Organism: an organism or community that the file does not name
21 reactions and 9 genes.
The model file names no subsystems; reactions are grouped by the subsystem or pathway that their identifiers have in BiGG, VMH, KEGG or MetaCyc, so a group may be only a fragment of its pathway.

reaction | equation | compartment | EC | gene rule | PMID
24DECOAR: 2 4 dienoyl CoA reductase | 2 trans 4 cis decadienoyl CoA + H+ + NADPH → Trans-Dec-2-enoyl-CoA + NADP+ | cytosol | - | k141_8_26 | -
FACOAE1829Z12Z: Linoleoyl-CoA hydrolase (18:2(9Z,12Z)) | H2O + Linoleic coenzyme A → CoA + H+ + Linoleic acid (all cis C18:2) n-6 | cytosol | 3.1.2.2 | k141_17_279 | -
FACOAL141: Fatty acid  CoA ligase  tetradecenoate | ATP + CoA + Tetradecenoate (n-C14:1) → AMP + Diphosphate + Tetradecenoyl-CoA (n-C14:1CoA) | cytosol | 6.2.1.3 | k141_15_33 or k141_15_92 or k141_18_28 | -
FACOAL60i: Fatty acid  CoA ligase  hexanoate | ATP + CoA + Hexanoate (n-C6:0) → AMP + Hexanoyl-CoA (n-C6:0CoA) + Diphosphate | cytosol | - | - | -
HMR_0260: Palmitoyl Coenzyme A Hydrolase | H2O + Vaccenyl coenzyme A → CoA + H+ + Vaccenic acid | cytosol | - | k141_17_279 | -
MCD: Malonyl-CoA Decarboxylase cytoplasmic | H+ + Malonyl CoA → Acetyl-CoA + CO2 | cytosol | 4.1.1.9 | k141_19_2 and k141_19_3 | -
FAS80_L: Fatty acid synthase  n C80   lumped reaction | Acetyl-CoA + 8 H+ + 3 Malonyl CoA + 6 NADPH → 3 CO2 + 4 CoA + 2 H2O + 6 NADP+ + Octanoate (n-C8:0) | cytosol | 2.3.1.85 | k141_19_1 or (k141_19_1 and k141_6_1) | -
FAS100: Fatty acid synthase  n C100 | 3 H+ + Malonyl CoA + 2 NADPH + Octanoate (n-C8:0) → CO2 + CoA + Decanoate (n-C10:0) + H2O + 2 NADP+ | cytosol | 2.3.1.85 | k141_19_1 or (k141_19_1 and k141_6_1) | -
FAS120: Fatty acid synthase  n C120 | Decanoate (n-C10:0) + 3 H+ + Malonyl CoA + 2 NADPH → CO2 + CoA + Dodecanoate (n-C12:0) + H2O + 2 NADP+ | cytosol | 2.3.1.85 | k141_19_1 or (k141_19_1 and k141_6_1) | -
FAS140: Fatty acid synthase  n C140 | Dodecanoate (n-C12:0) + 3 H+ + Malonyl CoA + 2 NADPH → CO2 + CoA + H2O + 2 NADP+ + Tetradecanoate (n-C14:0) | cytosol | 2.3.1.85 | k141_19_1 or (k141_19_1 and k141_6_1) | -
FAS160: Fatty acid synthase  n C160 | 3 H+ + Malonyl CoA + 2 NADPH + Tetradecanoate (n-C14:0) → CO2 + CoA + H2O + Hexadecanoate (n-C16:0) + 2 NADP+ | cytosol | 2.3.1.85 | k141_19_1 or (k141_19_1 and k141_6_1) | -
FAS180: Fatty acid synthase  n C180 | 3 H+ + Hexadecanoate (n-C16:0) + Malonyl CoA + 2 NADPH → CO2 + CoA + H2O + 2 NADP+ + Octadecanoate (n-C18:0) | cytosol | 2.3.1.85 | k141_19_1 or (k141_19_1 and k141_6_1) | -
FAO3: Fatty acid oxidation (octadecanoate) | ATP + 9 CoA + 8 FAD + 8 H2O + 8 NAD+ + Octadecanoate (n-C18:0) → 9 Acetyl-CoA + AMP + 8 FADH2 + 8 H+ + 8 NADH + Diphosphate | cytosol | - | - | -
FAS181: Fatty acid synthase  n C181 | 4 H+ + Hexadecanoate (n-C16:0) + Malonyl CoA + 3 NADPH + O2 → CO2 + CoA + 3 H2O + 3 NADP+ + Octadecenoate (n-C18:1) | cytosol | - | k141_19_1 | -
FAS161: Fatty acid synthase  n C161 | 4 H+ + Malonyl CoA + 3 NADPH + O2 + Tetradecanoate (n-C14:0) → CO2 + CoA + 3 H2O + Hexadecenoate (n-C16:1) + 3 NADP+ | cytosol | - | k141_19_1 | -
FAO11 | ATP + 8 CoA + 6 FAD + 7 H2O + Hexadecenoate (n-C16:1) + 7 NAD+ → 8 Acetyl-CoA + AMP + 6 FADH2 + 7 H+ + 7 NADH + Diphosphate | cytosol | - | - | -
HMR_0188: Long-Chain-Fatty-Acid Coenzyme A Ligase | ATP + CoA + Dodecanoate (n-C12:0) → AMP + Dodecanoyl-CoA (n-C12:0CoA) + Diphosphate | cytosol | - | k141_15_33 or k141_15_92 or k141_18_28 | -
FACOAE50: Fatty acid CoA thioesterase  pentanoate | H2O + Pentanoyl-CoA → CoA + H+ + Pentanoate | cytosol | - | k141_17_279 | -
FACOAL50i: Fatty acid  CoA ligase  pentanoate | ATP + CoA + Pentanoate → AMP + Diphosphate + Pentanoyl-CoA | cytosol | - | - | -
FACOAE70: Fatty acid CoA thioesterase  heptanoate | H2O + Heptanoyl-COA → CoA + H+ + Heptanoate | cytosol | - | k141_17_279 | -
FACOAL_70_c: Acyl-CoA synthetase (7:0) | ATP + CoA + Heptanoate → AMP + Heptanoyl-COA + Diphosphate | cytosol | - | k141_15_33 or k141_18_28 | -

Genes: k141_8_26, k141_17_279, k141_15_33, k141_15_92, k141_18_28, k141_19_1, k141_6_1, k141_19_2, k141_19_3